One subsystem of eco_can_v1 (matthewmoore1/Limonene-Project), a genome-scale metabolic model of Escherichia coli str. K-12 substr. MG1655: 16 reactions and 15 genes.
The model file names no subsystems; reactions are grouped by the subsystem or pathway that their identifiers have in BiGG, VMH, KEGG or MetaCyc, so a group may be only a fragment of its pathway.

reaction | equation | compartment | EC | gene rule | PMID
dihydroxy-acid dehydratase (2,3-dihydroxy-3-methylbutanoate) | (R)-2,3-Dihydroxy-3-methylbutanoate -> 3-Methyl-2-oxobutanoate + H2O | cytoplasm | 4.2.1.9 | ilvD | -
2-isopropylmalate synthase | 3-Methyl-2-oxobutanoate + Acetyl-CoA + H2O -> 3-Carboxy-3-hydroxy-4-methylpentanoate + Coenzyme A + H+ | cytoplasm | 2.3.3.13 | leuA | -
2-isopropylmalate hydratase | 2-Isopropylmaleate + H2O <-> 3-Carboxy-3-hydroxy-4-methylpentanoate | cytoplasm | 4.2.1.33 | leuD and leuC | -
valine transaminase | 2-Oxoglutarate + L-Valine <-> 3-Methyl-2-oxobutanoate + L-Glutamate | cytoplasm | 2.6.1.42, 2.6.1.6 | ilvE | -
Valine-pyruvate aminotransferase | 3-Methyl-2-oxobutanoate + L-Alanine <-> Pyruvate + L-Valine | cytoplasm | 2.6.1.66 | avtA | -
2-aceto-2-hydroxybutanoate synthase | 2-Oxobutanoate + H+ + Pyruvate -> (S)-2-Aceto-2-hydroxybutanoate + CO2 | cytoplasm | 2.2.1.6 | (ilvN and ilvB) or (ilvI and ilvH) | -
ketol-acid reductoisomerase (2-Acetolactate) | (S)-2-Aceto-2-hydroxybutanoate + H+ + Nicotinamide adenine dinucleotide phosphate - reduced <-> (R)-2,3-Dihydroxy-3-methylpentanoate + Nicotinamide adenine dinucleotide phosphate | cytoplasm | 1.1.1.86 | ilvC | -
Dihydroxy-acid dehydratase (2,3-dihydroxy-3-methylpentanoate) | (R)-2,3-Dihydroxy-3-methylpentanoate -> (S)-3-Methyl-2-oxopentanoate + H2O | cytoplasm | 4.2.1.9 | ilvD | -
isoleucine transaminase | 2-Oxoglutarate + L-Isoleucine <-> (S)-3-Methyl-2-oxopentanoate + L-Glutamate | cytoplasm | 2.6.1.42 | ilvE | -
leucine transaminase (irreversible) | 4-Methyl-2-oxopentanoate + L-Glutamate -> 2-Oxoglutarate + L-Leucine | cytoplasm | 2.6.1.42, 2.6.1.6, 2.6.1.67 | ilvE or tyrB | -
acetolactate synthase | H+ + 2 Pyruvate -> (S)-2-Acetolactate + CO2 | cytoplasm | 2.2.1.6 | (ilvN and ilvB) or (ilvI and ilvH) | -
ketol-acid reductoisomerase (2,3-dihydroxy-3-methylbutanoate) | (R)-2,3-Dihydroxy-3-methylbutanoate + Nicotinamide adenine dinucleotide phosphate <-> (S)-2-Acetolactate + H+ + Nicotinamide adenine dinucleotide phosphate - reduced | cytoplasm | 1.1.1.383, 1.1.1.86 | ilvC | -
3-isopropylmalate dehydrogenase | 3-Carboxy-2-hydroxy-4-methylpentanoate + Nicotinamide adenine dinucleotide -> 3-Carboxy-4-methyl-2-oxopentanoate + H+ + Nicotinamide adenine dinucleotide - reduced | cytoplasm | 1.1.1.85 | leuB | -
2-Oxo-4-methyl-3-carboxypentanoate decarboxylation | 3-Carboxy-4-methyl-2-oxopentanoate + H+ -> 4-Methyl-2-oxopentanoate + CO2 | cytoplasm | 1.1.1.85 | none (spontaneous) | -
3-isopropylmalate dehydratase | 3-Carboxy-2-hydroxy-4-methylpentanoate <-> 2-Isopropylmaleate + H2O | cytoplasm | 4.2.1.33 | leuD and leuC | -
L-threonine deaminase | L-Threonine -> 2-Oxobutanoate + Ammonium | cytoplasm | 4.3.1.19 | tdcB or ilvA | -

Subsystem: Valine, leucine, and isoleucine metabolism